One subsystem of LF82 (PaulineGHG/aucomana), a genome-scale metabolic model of an organism or community that the file does not name: 5 reactions and 5 genes.

1. carbon-monoxide dehydrogenase (ferredoxin)
   H2O + 2 an oxidized ferredoxin [iron-sulfur] cluster + carbon monoxide ⇌ CO2 + 2 a reduced ferredoxin [iron-sulfur] cluster + 2 H+  (cytosol)
   Genes: (LF82_0966) or (LF82_2445)

2. Formate:NADP+ oxidoreductase
   formate + NADP+ ⇌ CO2 + NADPH  (cytosol)
   Genes: LF82_3172

3. Formate:tetrahydrofolate ligase (ADP-forming)
   formate + a tetrahydrofolate + ATP → an N10-formyltetrahydrofolate + ADP + phosphate  (cytosol)
   Genes: LF82_1294

4. 5,10-Methenyltetrahydrofolate 5-hydrolase(decyclizing)
   a 5,10-methenyltetrahydrofolate + H2O ⇌ an N10-formyltetrahydrofolate + H+  (cytosol)
   Genes: LF82_0724

5. 5,10-methylenetetrahydrofolate:NADP+ oxidoreductase
   a 5,10-methylenetetrahydrofolate + NADP+ ⇌ a 5,10-methenyltetrahydrofolate + NADPH  (cytosol)
   Genes: LF82_0724

Genes: LF82_0966, LF82_2445, LF82_3172, LF82_1294, LF82_0724

Subsystem: reductive acetyl coenzyme A pathway I (homoacetogenic bacteria)